Tricarboxylic acid cycle and glyoxylate/dicarboxylate metabolism in Homo sapiens
Subsystem of blankName (saracardoso/Metabolic_Models), a genome-scale metabolic model of Homo sapiens. It holds 47 reactions and 53 genes.

reaction | equation | compartment | EC | gene rule | PMID
MAR04111 | H+ + oxalosuccinate => AKG + CO2 | cytosol | 1.1.1.42 | IDH1 or IDH2 | 16489927, 9866202 Closed in the default model.
MAR04112 | H+ + oxalosuccinate => AKG + CO2 | mitochondria | 1.1.1.42 | IDH1 or IDH2 | 16489927, 9866202 Closed in the default model.
MAR04209 | AKG + H+ + thiamin-PP => 3-carboxy-1-hydroxypropyl-ThPP + CO2 | mitochondria | 1.2.4.2 | OGDH or DHTKD1 or OGDHL | 10676873, 3207422
MAR06413 | 3-carboxy-1-hydroxypropyl-ThPP + lipoamide => S-succinyldihydrolipoamide + thiamin-PP | mitochondria | 1.2.4.2 | OGDH or DHTKD1 or OGDHL | 10676873
MAR06414 | CoA + S-succinyldihydrolipoamide <=> dihydrolipoamide + succinyl-CoA | mitochondria | 2.3.1.61 | DLST | 8076640, 9620315
MAR03787 | acetoacetate + succinyl-CoA => acetoacetyl-CoA + succinate | mitochondria | 2.8.3.5 | OXCT1 or OXCT2 | 8751852 Closed in the default model.
MAR04147 | CoA + GTP + succinate <=> GDP + Pi + succinyl-CoA | mitochondria | 6.2.1.4 | (SUCLG1 and SUCLG2) or (SUCLA2 and SUCLG1) | 2943604, 3422742, 3956747, 9765291
MAR04152 | ADP + Pi + succinyl-CoA <=> ATP + CoA + succinate | mitochondria | 6.2.1.5 | (SUCLG1 and SUCLG2) or (SUCLA2 and SUCLG1) | 2943604, 3956747, 9765291
MAR04652 | fumarate + ubiquinol <=> succinate + ubiquinone | mitochondria | 1.3.5.1 | SDHA and SDHB and SDHC and SDHD | 2843227
MAR08743 | FADH2 + fumarate <=> FAD + succinate | mitochondria | 1.3.5.1 | SDHA and SDHB and SDHC and SDHD | -
MAR05297 | AKG + CoA + NAD+ => CO2 + NADH + succinyl-CoA | mitochondria | 1.2.4.2 | DLD and OGDH and DLST | 18004749, 18206986, 3207422
MAR06411 | AKG + H+ + lipoamide => CO2 + S-succinyldihydrolipoamide | mitochondria | 1.2.4.2 | OGDH or DHTKD1 or OGDHL | 10676873
MAR04113 | H+ + oxalosuccinate => AKG + CO2 | peroxisome | 1.1.1.42 | IDH1 or IDH2 | 16489927, 9866202 Closed in the default model.
MAR04149 | ATP + citrate + CoA => acetyl-CoA + ADP + OAA + Pi | cytosol | 2.3.3.8 | ACLY | 1371749, 7417478
MAR04139 | H+ + NADH + OAA => malate + NAD+ | cytosol | 1.1.1.37 | MDH1 or MDH1B | 6625603, 7305925 Closed in the default model.
MAR04408 | fumarate + H2O <=> malate | cytosol | 4.2.1.2 | FH | 7287666
MAR04410 | fumarate + H2O <=> malate | mitochondria | 4.2.1.2 | FH | 7287666
MAR04141 | H+ + NADH + OAA <=> malate + NAD+ | mitochondria | 1.1.1.37 | MDH2 | 6625603, 7305925
MAR04454 | citrate <=> isocitrate | cytosol | 4.2.1.3 | ACO1 or IREB2 | 15263083, 16511074
MAR00710 | isocitrate + NADP+ => AKG + CO2 + NADPH | cytosol | 1.1.1.42 | IDH1 or IDH2 | 10521434, 15173171 Closed in the default model.
MAR04458 | cis-aconitate + H2O <=> citrate | mitochondria | 4.2.1.3 | ACO2 or ACO1 | 15263083, 16511074
MAR04145 | citrate + CoA + H+ <=> acetyl-CoA + H2O + OAA | mitochondria | 2.3.3.1, 2.3.3.3 | CS | 12549038
MAR04456 | citrate <=> isocitrate | mitochondria | 4.2.1.3 | ACO2 or ACO1 | 15263083, 16511074
MAR03957 | isocitrate + NAD+ => AKG + CO2 + NADH | mitochondria | 1.1.1.41 | IDH3G or IDH3B or IDH3A | -
MAR03958 | isocitrate + NADP+ => AKG + CO2 + NADPH | mitochondria | 1.1.1.42 | IDH1 or IDH2 | - Closed in the default model.
MAR04589 | cis-aconitate + H2O <=> isocitrate | mitochondria | 4.2.1.3 | ACO2 or ACO1 | 15263083, 16511074
MAR05294 | citrate => acetate + OAA | mitochondria | 4.1.-.- | CLYBL | 11741334
MAR04465 | H+ + hydroxypyruvate + NADPH => glycerate + NADP+ | cytosol | 1.1.1.79, 1.1.1.81 | GRHPR | 2689175, 4835376, 8120891, 9463747
MAR08781 | ATP + glycerate => 2-phospho-D-glycerate + ADP + H+ | cytosol | - | - | - Closed in the default model.
MAR04585 | H+ + NADPH + oxalosuccinate => isocitrate + NADP+ | cytosol | 1.1.1.42 | IDH1 or IDH2 | 10521434, 16489927, 9866202 Closed in the default model.
MAR04586 | H+ + NADPH + oxalosuccinate => isocitrate + NADP+ | mitochondria | 1.1.1.42 | IDH1 or IDH2 | 10521434, 16489927, 9866202 Closed in the default model.
MAR04587 | H+ + NADPH + oxalosuccinate => isocitrate + NADP+ | peroxisome | 1.1.1.42 | IDH1 or IDH2 | 10521434, 16489927, 9866202 Closed in the default model.
MAR04588 | H+ + NADH + oxalosuccinate => isocitrate + NAD+ | mitochondria | 1.1.1.42 | IDH1 or IDH2 | 10521434, 16489927, 18484410, 9866202 Closed in the default model.
MAR07706 | glycolate + O2 => glyoxalate + H2O2 | peroxisome | 1.1.3.15 | HAO1 or HAO2 | - Closed in the default model.
MAR07704 | glyoxalate + H2O + O2 => H+ + H2O2 + oxalate | peroxisome | 1.1.3.15 | HAO1 or HAO2 | - Closed in the default model.
MAR08772 | ATP + D-xylulose => ADP + D-xylulose-1-phosphate + H+ | cytosol | 2.7.1.3 | KHK | - Closed in the default model.
MAR08773 | D-xylulose-1-phosphate => DHAP + glycolaldehyde | cytosol | 4.1.2.13 | ALDOC or ALDOB or ALDOA or LOC112694756 | - Closed in the default model.
MAR08775 | glycolaldehyde + H2O + NAD+ => glycolate + 2 H+ + NADH | cytosol | 1.2.1.4, 1.2.1.5 | ALDH3B1 or ALDH3A2 or ALDH3A1 or ALDH3B2 or ALDH9A1 or ALDH7A1 or ALDH1A3 | - Closed in the default model.
MAR08774 | H+ + hydroxypyruvate => CO2 + glycolaldehyde | cytosol | - | - | - Closed in the default model.
MAR08777 | H+ + hydroxypyruvate => CO2 + glycolaldehyde | mitochondria | - | - | - Closed in the default model.
MAR08778 | glycolaldehyde + H2O + NAD+ => glycolate + 2 H+ + NADH | mitochondria | 1.2.1.3 | ALDH3A2 or ALDH2 or ALDH1B1 or ALDH9A1 or ALDH7A1 | - Closed in the default model.
MAR08779 | glyoxalate + H+ + NADPH => glycolate + NADP+ | mitochondria | - | GRHPR | -
MAR08780 | glyoxalate + H2O + NAD+ => 2 H+ + NADH + oxalate | cytosol | 1.1.1.27 | LDHB or UEVLD or LDHC or LDHAL6A or LDHD or LDHAL6B | -
MAR08782 | H+ + hydroxypyruvate + NADH => glycerate + NAD+ | cytosol | 1.1.1.79, 1.1.1.81 | GRHPR | -
MAR01453: Hydroxypyruvate Reductase (NADH) | 3 H+ + 2 hydroxypyruvate + NADH => NAD+ + 2 (S)-Glycerate | cytosol | 1.1.1.27 | (LDHB and LDHA) or LDHB or LDHA or LDHC or LDHAL6A or LDHD or LDHAL6B | 14635115, 5635456
MAR08981: Malate Dehydrogenase, Peroxisomal | NAD+ + malate => H+ + NADH + OAA | peroxisome | - | - | 17173541 Closed in the default model.
MAR11421: Citrate Lyase | citrate => acetate + OAA | cytosol | 4.1.3.6 | CLYBL | 11741334

Genes: IDH1, IDH2, OXCT1, OXCT2, IDH3G, IDH3B, IDH3A, MDH1, MDH1B, MDH2, CS, SUCLG1, SUCLG2, SUCLA2, ACLY, OGDH, DHTKD1, OGDHL, FH, ACO1, IREB2, ACO2, GRHPR, SDHA, SDHB, SDHC, SDHD, CLYBL, DLD, DLST, HAO1, HAO2, KHK, ALDOC, ALDOB, ALDOA, LOC112694756, ALDH3B1, ALDH3A2, ALDH3A1, ALDH3B2, ALDH9A1, ALDH7A1, ALDH1A3, ALDH2, ALDH1B1, LDHB, UEVLD, LDHC, LDHAL6A, LDHD, LDHAL6B, LDHA